One subsystem of The Consensus Genome-Scale Metabolic Model of Yeast (hongzhonglu/digital_cell_course), a genome-scale metabolic model of Saccharomyces cerevisiae S288C: 5 reactions.

- propionyl-CoA [peroxisome] <=> propionyl-CoA [mitochondrion]. propionyl-CoA transport, mitochondrial, no gene assigned. added for FA ester pathways (PR #190)
- butanoyl-CoA [peroxisome] <=> butanoyl-CoA [mitochondrion]. butyryl-CoA transport, mitochondrial, no gene assigned. added for FA ester pathways (PR #190)
- hexanoyl-CoA [peroxisome] <=> hexanoyl-CoA [mitochondrion]. hexanoyl-CoA transport, mitochondrial, no gene assigned. added for FA ester pathways (PR #190)
- octanoyl-CoA [peroxisome] <=> octanoyl-CoA [mitochondrion]. octanoyl-CoA transport, mitochondrial, no gene assigned. added for FA ester pathways (PR #190)
- decanoyl-CoA [peroxisome] <=> decanoyl-CoA [mitochondrion]. decanoyl-CoA transport, mitochondrial, no gene assigned. added for FA ester pathways (PR #190)

Subsystem: Transport [p, m]